One subsystem of yeast_test (molecular-systems-biology/thermo-flux), a genome-scale metabolic model of an organism or community that the file does not name: 6 reactions.
The model file names no subsystems; reactions are grouped by the subsystem or pathway that their identifiers have in BiGG, VMH, KEGG or MetaCyc, so a group may be only a fragment of its pathway.

1. Acetylglutamate kinase  mitochondrial, EC 2.7.2.8
   N-Acetyl-L-glutamate + ATP C10H12N5O13P3 <=> N-Acetyl-L-glutamyl 5-phosphate + ADP C10H12N5O10P2  (mitochondrion)

2. Carbamoyl-phosphate synthase (glutamine-hydrolysing), EC 6.3.5.5
   2 ATP C10H12N5O13P3 + Bicarbonate + gln-L + H2O <=> 2 ADP C10H12N5O10P2 + Carbamoyl phosphate + glu-L + Phosphate  (cytosol)

3. Ornithine carbamoyltransferase, EC 2.1.3.3
   Carbamoyl phosphate + Ornithine <=> citr-L + Phosphate  (cytosol)

4. Argininosuccinate synthase, EC 6.3.4.5
   asp-L + ATP C10H12N5O13P3 + citr-L <=> AMP C10H12N5O7P + N(omega)-(L-Arginino)succinate + Diphosphate  (cytosol)

5. Argininosuccinate lyase, EC 4.3.2.1
   N(omega)-(L-Arginino)succinate <=> arg-L + Fumarate  (cytosol)

6. Glutamate 5-kinase, EC 2.7.2.11
   ATP C10H12N5O13P3 + glu-L <=> ADP C10H12N5O10P2 + L-Glutamate 5-phosphate  (cytosol)

Subsystem: Arginine and proline metabolism